Fatty acid synthesis in Staphylococcus capitis QN1
Subsystem of AGORA2 Staphylococcus capitis QN1, a genome-scale metabolic model of Staphylococcus capitis QN1, version 2.01. It holds 116 reactions and 15 genes.

- cis-dec-3-enoyl-[acyl-carrier protein] (n-C10:1) + H+ + Malonyl-[acyl-carrier protein] => 3-oxo-cis-dodec-5-enoyl-[acyl-carrier protein] + acyl carrier protein + CO2 in the cytosol. 3-oxoacyl-[acyl-carrier-protein] synthase (n-C12:1) (EC 2.3.1.41), no gene assigned.
- H+ + Malonyl-[acyl-carrier protein] + cis-tetradec-7-enoyl-[acyl-carrier protein] (n-C14:1) => 3-oxo-cis-palm-9-eoyl-[acyl-carrier protein] + acyl carrier protein + CO2 in the cytosol. 3-oxoacyl-[acyl-carrier-protein] synthase (n-C16:1) (EC 2.3.1.41), no gene assigned.
- H+ + cis-hexadec-9-enoyl-[acyl-carrier protein] (n-C16:1) + Malonyl-[acyl-carrier protein] => 3-oxo-cis-vacc-11-enoyl-[acyl-carrier protein] + acyl carrier protein + CO2 in the cytosol. 3-oxoacyl-[acyl-carrier-protein] synthase (n-C18:1) (EC 2.3.1.41), no gene assigned.
- 2-methylpropionyl-ACP,isobutyryl-ACP + H+ + Malonyl-[acyl-carrier protein] => 4-methyl-3-oxo-pentanoyl-ACP + acyl carrier protein + CO2 in the cytosol. 2-methylpropionyl-ACPmalonyl-[acyl-carrier-protein] C-acyltransferase (decarboxylating) (EC 2.3.1.41), encoded by (g.25284.CDS.2361) and (g.25284.CDS.2359 or g.25284.CDS.1758).
- 4-methyl-3-oxo-pentanoyl-ACP + H+ + NADPH <=> 4-methyl-3-hydroxy-pentanoyl-ACP + NADP+ in the cytosol. 4-methyl-3-oxo-pentanoyl-ACPNADP+ oxidoreductase (EC 1.1.1.100), encoded by g.25284.CDS.1668 or g.25284.CDS.2328 or g.25284.CDS.1162 or g.25284.CDS.1669 or g.25284.CDS.1659 or g.25284.CDS.518.
- 3-methylbutanoyl-ACP,isovaleryl-ACP + H+ + Malonyl-[acyl-carrier protein] => 5-methyl-3-oxo-hexanoyl-ACP + acyl carrier protein + CO2 in the cytosol. 3-methylbutanoyl-ACPmalonyl-[acyl-carrier-protein] C-acyltransferase (decarboxylating) (EC 2.3.1.41), encoded by (g.25284.CDS.2359 or g.25284.CDS.1758) and (g.25284.CDS.2361).
- 5-methyl-3-oxo-hexanoyl-ACP + H+ + NADPH <=> 5-methyl-3-hydroxy-hexanoyl-ACP + NADP+ in the cytosol. 5-methyl-3-oxo-hexanoyl-ACPNADP+ oxidoreductase (EC 1.1.1.100), encoded by g.25284.CDS.518 or g.25284.CDS.1659 or g.25284.CDS.1669 or g.25284.CDS.1162 or g.25284.CDS.2328 or g.25284.CDS.1668.
- 5-methyl-3-hydroxy-hexanoyl-ACP => 5-methyl-trans-hex-2-enoyl-ACP + H2O in the cytosol. 5-methyl-3-hydroxy-hexanoyl-ACP hydro-lyase (EC 4.2.1.59), no gene assigned.
- 5-methyl-trans-hex-2-enoyl-ACP + H+ + NADH => 5-methyl-hexanoyl-ACP + NAD+ in the cytosol. 5-methyl-trans-hex-2-enoyl-ACPNAD+ oxidoreductase (A-specific) (EC 1.3.1.9), encoded by g.25284.CDS.2098.
- 5-methyl-hexanoyl-ACP + H+ + Malonyl-[acyl-carrier protein] => 7-methyl-3-oxo-octanoyl-ACP + acyl carrier protein + CO2 in the cytosol. 5-methyl-hexanoyl-ACPmalonyl-[acyl-carrier-protein] C-acyltransferase (decarboxylating) (EC 2.3.1.41), encoded by (g.25284.CDS.2361) and (g.25284.CDS.2359 or g.25284.CDS.1758).
- 7-methyl-3-oxo-octanoyl-ACP + H+ + NADPH <=> 7-methyl-3-hydroxy-octanoyl-ACP + NADP+ in the cytosol. 7-methyl-3-oxo-octanoyl-ACPNADP+ oxidoreductase (EC 1.1.1.100), encoded by g.25284.CDS.2328 or g.25284.CDS.1668 or g.25284.CDS.518 or g.25284.CDS.1659 or g.25284.CDS.1669 or g.25284.CDS.1162.
- 7-methyl-3-hydroxy-octanoyl-ACP => 7-methyl-trans-oct-2-enoyl-ACP + H2O in the cytosol. 7-methyl-3-hydroxy-octanoyl-ACP hydro-lyase (EC 4.2.1.59), no gene assigned.
- 7-methyl-trans-oct-2-enoyl-ACP + H+ + NADH => 7-methyl-octanoyl-ACP + NAD+ in the cytosol. 7-methyl-trans-oct-2-enoyl-ACPNAD+ oxidoreductase (A-specific) (EC 1.3.1.9), encoded by g.25284.CDS.2098.
- 7-methyl-octanoyl-ACP + H+ + Malonyl-[acyl-carrier protein] => 9-methyl-3-oxo-decanoyl-ACP + acyl carrier protein + CO2 in the cytosol. 7-methyl-octanoyl-ACPmalonyl-[acyl-carrier-protein] C-acyltransferase (decarboxylating) (EC 2.3.1.41), encoded by (g.25284.CDS.1758 or g.25284.CDS.2359) and (g.25284.CDS.2361).
- 9-methyl-3-oxo-decanoyl-ACP + H+ + NADPH <=> 9-methyl-3-hydroxy-decanoyl-ACP + NADP+ in the cytosol. 9-methyl-3-oxo-decanoyl-ACPNADP+ oxidoreductase (EC 1.1.1.100), encoded by g.25284.CDS.1659 or g.25284.CDS.518 or g.25284.CDS.1162 or g.25284.CDS.1669 or g.25284.CDS.2328 or g.25284.CDS.1668.
- 9-methyl-3-hydroxy-decanoyl-ACP => 9-methyl-trans-dec-2-enoyl-ACP + H2O in the cytosol. 9-methyl-3-hydroxy-decanoyl-ACP hydro-lyase (EC 4.2.1.59), no gene assigned.
- 9-methyl-trans-dec-2-enoyl-ACP + H+ + NADH => 9-methyl-decanoyl-ACP + NAD+ in the cytosol. 9-methyl-trans-dec-2-enoyl-ACPNAD+ oxidoreductase (A-specific) (EC 1.3.1.9), encoded by g.25284.CDS.2098.
- 9-methyl-decanoyl-ACP + H+ + Malonyl-[acyl-carrier protein] => 11-methyl-3-oxo-dodecanoyl-ACP + acyl carrier protein + CO2 in the cytosol. 9-methyl-decanoyl-ACPmalonyl-[acyl-carrier-protein] C-acyltransferase (decarboxylating) (EC 2.3.1.41), encoded by (g.25284.CDS.2359 or g.25284.CDS.1758) and (g.25284.CDS.2361).
- 11-methyl-3-oxo-dodecanoyl-ACP + H+ + NADPH <=> 11-methyl-3-hydroxy-dodecanoyl-ACP + NADP+ in the cytosol. 11-methyl-3-oxo-dodecanoyl-ACPNADP+ oxidoreductase (EC 1.1.1.100), encoded by g.25284.CDS.1669 or g.25284.CDS.1162 or g.25284.CDS.518 or g.25284.CDS.1659 or g.25284.CDS.1668 or g.25284.CDS.2328.
- 11-methyl-3-hydroxy-dodecanoyl-ACP => 11-methyl-trans-dodec-2-enoyl-ACP + H2O in the cytosol. 11-methyl-3-hydroxy-dodecanoyl-ACP hydro-lyase (EC 4.2.1.59), no gene assigned.
- 11-methyl-trans-dodec-2-enoyl-ACP + H+ + NADH => 11-methyl-dodecanoyl-ACP + NAD+ in the cytosol. 11-methyl-trans-dodec-2-enoyl-ACPNAD+ oxidoreductase (A-specific) (EC 1.3.1.9), encoded by g.25284.CDS.2098.
- 11-methyl-dodecanoyl-ACP + H+ + Malonyl-[acyl-carrier protein] => 13-methyl-3-oxo-tetra-decanoyl-ACP + acyl carrier protein + CO2 in the cytosol. 11-methyl-dodecanoyl-ACPmalonyl-[acyl-carrier-protein] C-acyltransferase (decarboxylating) (EC 2.3.1.41), encoded by (g.25284.CDS.2359 or g.25284.CDS.1758) and (g.25284.CDS.2361).
- 13-methyl-3-oxo-tetra-decanoyl-ACP + H+ + NADPH <=> 13-methyl-3-hydroxy-tetra-decanoyl-ACP + NADP+ in the cytosol. 13-methyl-3-oxo-tetra-decanoyl-ACPNADP+ oxidoreductase (EC 1.1.1.100), encoded by g.25284.CDS.518 or g.25284.CDS.1659 or g.25284.CDS.1669 or g.25284.CDS.1162 or g.25284.CDS.2328 or g.25284.CDS.1668.
- 13-methyl-3-hydroxy-tetra-decanoyl-ACP => 13-methyl-trans-tetra-dec-2-enoyl-ACP + H2O in the cytosol. 13-methyl-3-hydroxy-tetra-decanoyl-ACP hydro-lyase (EC 4.2.1.59), no gene assigned.
- 13-methyl-trans-tetra-dec-2-enoyl-ACP + H+ + NADH => 13-methyl-tetra-decanoyl-ACP + NAD+ in the cytosol. 13-methyl-trans-tetra-dec-2-enoyl-ACPNAD+ oxidoreductase (A-specific) (EC 1.3.1.9), encoded by g.25284.CDS.2098.
- 13-methyl-tetra-decanoyl-ACP + H+ + Malonyl-[acyl-carrier protein] => 15-methyl-3-oxo-hexa-decanoyl-ACP + acyl carrier protein + CO2 in the cytosol. 13-methyl-tetra-decanoyl-ACPmalonyl-[acyl-carrier-protein] C-acyltransferase (decarboxylating) (EC 2.3.1.41), encoded by (g.25284.CDS.2361) and (g.25284.CDS.1758 or g.25284.CDS.2359).
- 15-methyl-3-oxo-hexa-decanoyl-ACP + H+ + NADPH <=> 15-methyl-3-hydroxy-hexa-decanoyl-ACP + NADP+ in the cytosol. 15-methyl-3-oxo-hexa-decanoyl-ACPNADP+ oxidoreductase (EC 1.1.1.100), encoded by g.25284.CDS.518 or g.25284.CDS.1659 or g.25284.CDS.1669 or g.25284.CDS.1162 or g.25284.CDS.2328 or g.25284.CDS.1668.
- 15-methyl-3-hydroxy-hexa-decanoyl-ACP => 15-methyl-trans-hexa-dec-2-enoyl-ACP + H2O in the cytosol. 15-methyl-3-hydroxy-hexa-decanoyl-ACP hydro-lyase (EC 4.2.1.59), no gene assigned.
- 15-methyl-trans-hexa-dec-2-enoyl-ACP + H+ + NADH => 15-methyl-hexa-decanoyl-ACP + NAD+ in the cytosol. 15-methyl-trans-hexa-dec-2-enoyl-ACPNAD+ oxidoreductase (A-specific) (EC 1.3.1.9), encoded by g.25284.CDS.2098.
- 2-methylbutanoyl-ACP,2-methylbutyryl-ACP + H+ + Malonyl-[acyl-carrier protein] => 4-methyl-3-oxo-hexanoyl-ACP + acyl carrier protein + CO2 in the cytosol. 4-methyl-3-oxo-hexanoyl-ACPmalonyl-[acyl-carrier-protein] C-acyltransferase (decarboxylating) (EC 2.3.1.41), encoded by (g.25284.CDS.2359 or g.25284.CDS.1758) and (g.25284.CDS.2361).
- 4-methyl-3-oxo-hexanoyl-ACP + H+ + NADPH <=> 4-methyl-3-hydroxy-hexanoyl-ACP + NADP+ in the cytosol. 4-methyl-3-oxo-hexanoyl-ACPNADP+ oxidoreductase (EC 1.1.1.100), encoded by g.25284.CDS.2328 or g.25284.CDS.1668 or g.25284.CDS.518 or g.25284.CDS.1659 or g.25284.CDS.1669 or g.25284.CDS.1162.
- 4-methyl-3-hydroxy-hexanoyl-ACP => 4-methyl-trans-hex-2-enoyl-ACP + H2O in the cytosol. 4-methyl-3-hydroxy-hexanoyl-ACP hydro-lyase (EC 4.2.1.59), no gene assigned.
- 4-methyl-trans-hex-2-enoyl-ACP + H+ + NADH => 4-methyl-hexanoyl-ACP + NAD+ in the cytosol. 4-methyl-trans-hex-2-enoyl-ACPNAD+ oxidoreductase (A-specific) (EC 1.3.1.9), encoded by g.25284.CDS.2098.
- 4-methyl-hexanoyl-ACP + H+ + Malonyl-[acyl-carrier protein] => 6-methyl-3-oxo-octanoyl-ACP + acyl carrier protein + CO2 in the cytosol. 4-methyl-hexanoyl-ACPmalonyl-[acyl-carrier-protein] C-acyltransferase (decarboxylating) (EC 2.3.1.41), encoded by (g.25284.CDS.2359 or g.25284.CDS.1758) and (g.25284.CDS.2361).
- 6-methyl-3-oxo-octanoyl-ACP + H+ + NADPH <=> 6-methyl-3-hydroxy-octanoyl-ACP + NADP+ in the cytosol. 6-methyl-3-oxo-octanoyl-ACPNADP+ oxidoreductase (EC 1.1.1.100), encoded by g.25284.CDS.1669 or g.25284.CDS.1162 or g.25284.CDS.518 or g.25284.CDS.1659 or g.25284.CDS.1668 or g.25284.CDS.2328.
- 6-methyl-3-hydroxy-octanoyl-ACP => 6-methyl-trans-oct-2-enoyl-ACP + H2O in the cytosol. 6-methyl-3-hydroxy-octanoyl-ACP hydro-lyase (EC 4.2.1.59), no gene assigned.
- 6-methyl-trans-oct-2-enoyl-ACP + H+ + NADH => 6-methyl-octanoyl-ACP + NAD+ in the cytosol. 6-methyl-trans-oct-2-enoyl-ACPNAD+ oxidoreductase (A-specific) (EC 1.3.1.9), encoded by g.25284.CDS.2098.
- 6-methyl-octanoyl-ACP + H+ + Malonyl-[acyl-carrier protein] => 8-methyl-3-oxo-decanoyl-ACP + acyl carrier protein + CO2 in the cytosol. 6-methyl-octanoyl-ACPmalonyl-[acyl-carrier-protein] C-acyltransferase (decarboxylating) (EC 2.3.1.41), encoded by (g.25284.CDS.1758 or g.25284.CDS.2359) and (g.25284.CDS.2361).
- 8-methyl-3-oxo-decanoyl-ACP + H+ + NADPH <=> 8-methyl-3-hydroxy-decanoyl-ACP + NADP+ in the cytosol. 8-methyl-3-oxo-decanoyl-ACPNADP+ oxidoreductase (EC 1.1.1.100), encoded by g.25284.CDS.2328 or g.25284.CDS.1668 or g.25284.CDS.1659 or g.25284.CDS.518 or g.25284.CDS.1162 or g.25284.CDS.1669.
- 8-methyl-3-hydroxy-decanoyl-ACP => 8-methyl-trans-dec-2-enoyl-ACP + H2O in the cytosol. 8-methyl-3-hydroxy-decanoyl-ACP hydro-lyase (EC 4.2.1.59), no gene assigned.
- 8-methyl-trans-dec-2-enoyl-ACP + H+ + NADH => 8-methyl-decanoyl-ACP + NAD+ in the cytosol. 8-methyl-trans-dec-2-enoyl-ACPNAD+ oxidoreductase (A-specific) (EC 1.3.1.9), encoded by g.25284.CDS.2098.
- 8-methyl-decanoyl-ACP + H+ + Malonyl-[acyl-carrier protein] => 10-methyl-3-oxo-dodecanoyl-ACP + acyl carrier protein + CO2 in the cytosol. 8-methyl-decanoyl-ACPmalonyl-[acyl-carrier-protein] C-acyltransferase (decarboxylating) (EC 2.3.1.41), encoded by (g.25284.CDS.1758 or g.25284.CDS.2359) and (g.25284.CDS.2361).
- 10-methyl-3-oxo-dodecanoyl-ACP + H+ + NADPH <=> 10-methyl-3-hydroxy-dodecanoyl-ACP + NADP+ in the cytosol. 10-methyl-3-oxo-dodecanoyl-ACPNADP+ oxidoreductase (EC 1.1.1.100), encoded by g.25284.CDS.2328 or g.25284.CDS.1668 or g.25284.CDS.518 or g.25284.CDS.1659 or g.25284.CDS.1669 or g.25284.CDS.1162.
- 10-methyl-3-hydroxy-dodecanoyl-ACP => 10-methyl-trans-dodec-2-enoyl-ACP + H2O in the cytosol. 10-methyl-3-hydroxy-dodecanoyl-ACP hydro-lyase (EC 4.2.1.59), no gene assigned.
- 10-methyl-trans-dodec-2-enoyl-ACP + H+ + NADH => 10-methyl-dodecanoyl-ACP + NAD+ in the cytosol. 10-methyl-trans-dodec-2-enoyl-ACPNAD+ oxidoreductase (A-specific) (EC 1.3.1.9), encoded by g.25284.CDS.2098.
- 10-methyl-dodecanoyl-ACP + H+ + Malonyl-[acyl-carrier protein] => 12-methyl-3-oxo-tetra-decanoyl-ACP + acyl carrier protein + CO2 in the cytosol. 10-methyl-dodecanoyl-ACPmalonyl-[acyl-carrier-protein] C-acyltransferase (decarboxylating) (EC 2.3.1.41), encoded by (g.25284.CDS.1758 or g.25284.CDS.2359) and (g.25284.CDS.2361).
- 12-methyl-3-oxo-tetra-decanoyl-ACP + H+ + NADPH <=> 12-methyl-3-hydroxy-tetra-decanoyl-ACP + NADP+ in the cytosol. 12-methyl-3-oxo-tetra-decanoyl-ACPNADP+ oxidoreductase (EC 1.1.1.100), encoded by g.25284.CDS.1669 or g.25284.CDS.1162 or g.25284.CDS.518 or g.25284.CDS.1659 or g.25284.CDS.1668 or g.25284.CDS.2328.
- 12-methyl-3-hydroxy-tetra-decanoyl-ACP => 12-methyl-trans-tetra-dec-2-enoyl-ACP + H2O in the cytosol. 12-methyl-3-hydroxy-tetra-decanoyl-ACP hydro-lyase (EC 4.2.1.59), no gene assigned.
- 12-methyl-trans-tetra-dec-2-enoyl-ACP + H+ + NADH => 12-methyl-tetra-decanoyl-ACP + NAD+ in the cytosol. 12-methyl-trans-tetra-dec-2-enoyl-ACPNAD+ oxidoreductase (A-specific) (EC 1.3.1.9), encoded by g.25284.CDS.2098.
- 12-methyl-tetra-decanoyl-ACP + H+ + Malonyl-[acyl-carrier protein] => 14-methyl-3-oxo-hexa-decanoyl-ACP + acyl carrier protein + CO2 in the cytosol. 12-methyl-tetra-decanoyl-ACPmalonyl-[acyl-carrier-protein] C-acyltransferase (decarboxylating) (EC 2.3.1.41), encoded by (g.25284.CDS.2361) and (g.25284.CDS.1758 or g.25284.CDS.2359).
- 14-methyl-3-oxo-hexa-decanoyl-ACP + H+ + NADPH <=> 14-methyl-3-hydroxy-hexa-decanoyl-ACP + NADP+ in the cytosol. 14-methyl-3-oxo-hexa-decanoyl-ACPNADP+ oxidoreductase (EC 1.1.1.100), encoded by g.25284.CDS.1162 or g.25284.CDS.1669 or g.25284.CDS.1659 or g.25284.CDS.518 or g.25284.CDS.1668 or g.25284.CDS.2328.
- 14-methyl-3-hydroxy-hexa-decanoyl-ACP => 14-methyl-trans-hexa-dec-2-enoyl-ACP + H2O in the cytosol. 14-methyl-3-hydroxy-hexa-decanoyl-ACP hydro-lyase (EC 4.2.1.59), no gene assigned.
- 14-methyl-trans-hexa-dec-2-enoyl-ACP + H+ + NADH => 14-methyl-hexa-decanoyl-ACP + NAD+ in the cytosol. 14-methyl-trans-hexa-dec-2-enoyl-ACPNAD+ oxidoreductase (A-specific) (EC 1.3.1.9), encoded by g.25284.CDS.2098.
- H+ + NADH + trans-Dec-2-enoyl-[acyl-carrier protein] => Decanoyl-ACP (n-C10:0ACP) + NAD+ in the cytosol. enoyl-[acyl-carrier-protein] reductase (NADH) (n-C10:0) (EC 1.3.1.9), encoded by g.25284.CDS.2098.
- Decanoyl-ACP (n-C10:0ACP) + H+ + Malonyl-[acyl-carrier protein] => 3-Oxododecanoyl-[acyl-carrier protein] + acyl carrier protein + CO2 in the cytosol. 3-oxoacyl-[acyl-carrier-protein] synthase (n-C12:0) (EC 2.3.1.41), encoded by (g.25284.CDS.1758 or g.25284.CDS.2359) and (g.25284.CDS.2361).
- 3-Oxododecanoyl-[acyl-carrier protein] + H+ + NADPH <=> (R)-3-Hydroxydodecanoyl-[acyl-carrier protein] + NADP+ in the cytosol. 3-oxoacyl-[acyl-carrier-protein] reductase (n-C12:0) (EC 1.1.1.100), encoded by g.25284.CDS.2328 or g.25284.CDS.1668 or g.25284.CDS.1659 or g.25284.CDS.518 or g.25284.CDS.1162 or g.25284.CDS.1669.
- 10-methyl-trans-undec-2-enoyl-ACP + H+ + NADH => 10-methyl-undecanoyl-ACP + NAD+ in the cytosol. 10-methyl-trans-undec-2-enoyl-ACPNAD+ oxidoreductase (A-specific) (EC 1.3.1.9), encoded by g.25284.CDS.2098.
- 10-methyl-undecanoyl-ACP + H+ + Malonyl-[acyl-carrier protein] => 12-methyl-3-oxo-tridecanoyl-ACP + acyl carrier protein + CO2 in the cytosol. 10-methyl-undecanoyl-ACPmalonyl-[acyl-carrier-protein] C-acyltransferase (decarboxylating) (EC 2.3.1.41), encoded by (g.25284.CDS.2361) and (g.25284.CDS.1758 or g.25284.CDS.2359).
- 12-methyl-3-oxo-tridecanoyl-ACP + H+ + NADPH <=> 12-methyl-3-hydroxy-tridecanoyl-ACP + NADP+ in the cytosol. 12-methyl-3-oxo-tridecanoyl-ACPNADP+ oxidoreductase (EC 1.1.1.100), encoded by g.25284.CDS.1668 or g.25284.CDS.2328 or g.25284.CDS.1162 or g.25284.CDS.1669 or g.25284.CDS.1659 or g.25284.CDS.518.
- H+ + NADH + trans-Dodec-2-enoyl-[acyl-carrier protein] => Dodecanoyl-ACP (n-C12:0ACP) + NAD+ in the cytosol. enoyl-[acyl-carrier-protein] reductase (NADH) (n-C12:0) (EC 1.3.1.9), encoded by g.25284.CDS.2098.
- Dodecanoyl-ACP (n-C12:0ACP) + H+ + Malonyl-[acyl-carrier protein] => 3-Oxotetradecanoyl-[acyl-carrier protein] + acyl carrier protein + CO2 in the cytosol. 3-oxoacyl-[acyl-carrier-protein] synthase (n-C14:0) (EC 2.3.1.41), encoded by (g.25284.CDS.1758 or g.25284.CDS.2359) and (g.25284.CDS.2361).
- 3-Oxotetradecanoyl-[acyl-carrier protein] + H+ + NADPH <=> (R)-3-Hydroxytetradecanoyl-[acyl-carrier protein] + NADP+ in the cytosol. 3-oxoacyl-[acyl-carrier-protein] reductase (n-C14:0) (EC 1.1.1.100), encoded by g.25284.CDS.1162 or g.25284.CDS.1669 or g.25284.CDS.1659 or g.25284.CDS.518 or g.25284.CDS.1668 or g.25284.CDS.2328.
- H+ + NADH + trans-3-cis-5-dodecenoyl-[acyl-carrier protein] => cis-dodec-5-enoyl-[acyl-carrier protein] (n-C12:1) + NAD+ in the cytosol. enoyl-[acyl-carrier-protein] reductase (NADH) (n-C12:1) (EC 1.3.1.9), no gene assigned.
- cis-dodec-5-enoyl-[acyl-carrier protein] (n-C12:1) + H+ + Malonyl-[acyl-carrier protein] => 3-oxo-cis-myristol-7-eoyl-[acyl-carrier protein] + acyl carrier protein + CO2 in the cytosol. 3-oxoacyl-[acyl-carrier-protein] synthase (n-C14:1) (EC 2.3.1.41), no gene assigned.
- 12-methyl-trans-tridec-2-enoyl-ACP + H+ + NADH => 12-methyl-tridecanoyl-ACP + NAD+ in the cytosol. 12-methyl-trans-tridec-2-enoyl-ACPNAD+ oxidoreductase (A-specific) (EC 1.3.1.9), encoded by g.25284.CDS.2098.
- 12-methyl-tridecanoyl-ACP + H+ + Malonyl-[acyl-carrier protein] => 14-methyl-3-oxo-pentadecanoyl-ACP + acyl carrier protein + CO2 in the cytosol. 12-methyl-tridecanoyl-ACPmalonyl-[acyl-carrier-protein] C-acyltransferase (decarboxylating) (EC 2.3.1.41), encoded by (g.25284.CDS.2361) and (g.25284.CDS.1758 or g.25284.CDS.2359).
- 14-methyl-3-oxo-pentadecanoyl-ACP + H+ + NADPH <=> 14-methyl-3-hydroxy-pentadecanoyl-ACP + NADP+ in the cytosol. 14-methyl-3-oxo-pentadecanoyl-ACPNADP+ oxidoreductase (EC 1.1.1.100), encoded by g.25284.CDS.518 or g.25284.CDS.1659 or g.25284.CDS.1669 or g.25284.CDS.1162 or g.25284.CDS.2328 or g.25284.CDS.1668.
- H+ + NADH + trans-Tetradec-2-enoyl-[acyl-carrier protein] => Myristoyl-ACP (n-C14:0ACP) + NAD+ in the cytosol. enoyl-[acyl-carrier-protein] reductase (NADH) (n-C14:0) (EC 1.3.1.9), encoded by g.25284.CDS.2098.
- H+ + Malonyl-[acyl-carrier protein] + Myristoyl-ACP (n-C14:0ACP) => 3-Oxohexadecanoyl-[acyl-carrier protein] + acyl carrier protein + CO2 in the cytosol. 3-oxoacyl-[acyl-carrier-protein] synthase (n-C16:0) (EC 2.3.1.41), encoded by (g.25284.CDS.2361) and (g.25284.CDS.2359 or g.25284.CDS.1758).
- 3-Oxohexadecanoyl-[acyl-carrier protein] + H+ + NADPH <=> R-3-hydroxypalmitoyl-[acyl-carrier protein] + NADP+ in the cytosol. 3-oxoacyl-[acyl-carrier-protein] reductase (n-C16:0) (EC 1.1.1.100), encoded by g.25284.CDS.1668 or g.25284.CDS.2328 or g.25284.CDS.1162 or g.25284.CDS.1669 or g.25284.CDS.1659 or g.25284.CDS.518.
- 14-methyl-trans-pentadec-2-enoyl-ACP + H+ + NADH => 14-methyl-pentadecanoyl-ACP + NAD+ in the cytosol. 14-methyl-trans-pentadec-2-enoyl-ACPNAD+ oxidoreductase (A-specific) (EC 1.3.1.9), encoded by g.25284.CDS.2098.
- H+ + NADH + trans-Hexadec-2-enoyl-[acyl-carrier protein] => NAD+ + Palmitoyl-ACP (n-C16:0ACP) in the cytosol. enoyl-[acyl-carrier-protein] reductase (NADH) (n-C16:0) (EC 1.3.1.9), encoded by g.25284.CDS.2098.
- H+ + Malonyl-[acyl-carrier protein] + Palmitoyl-ACP (n-C16:0ACP) => 3-Oxooctadecanoyl-[acyl-carrier protein] + acyl carrier protein + CO2 in the cytosol. 3-oxoacyl-[acyl-carrier-protein] synthase (n-C18:0) (EC 2.3.1.41), encoded by (g.25284.CDS.2359 or g.25284.CDS.1758) and (g.25284.CDS.2361).
- 3-Oxooctadecanoyl-[acyl-carrier protein] + H+ + NADPH <=> (R)-3-Hydroxyoctadecanoyl-[acyl-carrier protein] + NADP+ in the cytosol. 3-oxoacyl-[acyl-carrier-protein] reductase (n-C18:0) (EC 1.1.1.100), encoded by g.25284.CDS.1669 or g.25284.CDS.1162 or g.25284.CDS.518 or g.25284.CDS.1659 or g.25284.CDS.1668 or g.25284.CDS.2328.
- H+ + NADH + trans-octadec-2-enoyl-[acyl-carrier protein] => NAD+ + Octadecanoyl-ACP (n-C18:0ACP) in the cytosol. enoyl-[acyl-carrier-protein] reductase (NADH) (n-C18:0) (EC 1.3.1.9), encoded by g.25284.CDS.2098.
- But-2-enoyl-[acyl-carrier protein] + H+ + NADH => Butyryl-ACP (n-C4:0ACP) + NAD+ in the cytosol. enoyl-[acyl-carrier-protein] reductase (NADH) (n-C4:0) (EC 1.3.1.9), encoded by g.25284.CDS.2098.
- Butyryl-ACP (n-C4:0ACP) + H+ + Malonyl-[acyl-carrier protein] => 3-Oxohexanoyl-[acyl-carrier protein] + acyl carrier protein + CO2 in the cytosol. 3-oxoacyl-[acyl-carrier-protein] synthase (n-C6:0) (EC 2.3.1.41), encoded by (g.25284.CDS.2361) and (g.25284.CDS.1758 or g.25284.CDS.2359).
- 3-Oxohexanoyl-[acyl-carrier protein] + H+ + NADPH <=> (R)-3-Hydroxyhexanoyl-[acyl-carrier protein] + NADP+ in the cytosol. 3-oxoacyl-[acyl-carrier-protein] reductase (n-C6:0) (EC 1.1.1.100), encoded by g.25284.CDS.1659 or g.25284.CDS.518 or g.25284.CDS.1162 or g.25284.CDS.1669 or g.25284.CDS.2328 or g.25284.CDS.1668.
- 4-methyl-trans-pent-2-enoyl-ACP + H+ + NADH => 4-methyl-pentanoyl-ACP + NAD+ in the cytosol. 4-methyl-trans-pent-2-enoyl-ACPNAD+ oxidoreductase (A-specific) (EC 1.3.1.9), encoded by g.25284.CDS.2098.
- 4-methyl-pentanoyl-ACP + H+ + Malonyl-[acyl-carrier protein] => 6-methyl-3-oxo-heptanoyl-ACP + acyl carrier protein + CO2 in the cytosol. 4-methyl-pentanoyl-ACPmalonyl-[acyl-carrier-protein] C-acyltransferase (decarboxylating) (EC 2.3.1.41), encoded by (g.25284.CDS.2361) and (g.25284.CDS.2359 or g.25284.CDS.1758).
- 6-methyl-3-oxo-heptanoyl-ACP + H+ + NADPH <=> 6-methyl-3-hydroxy-heptanoyl-ACP + NADP+ in the cytosol. 6-methyl-3-oxo-heptanoyl-ACPNADP+ oxidoreductase (EC 1.1.1.100), encoded by g.25284.CDS.1659 or g.25284.CDS.518 or g.25284.CDS.1162 or g.25284.CDS.1669 or g.25284.CDS.2328 or g.25284.CDS.1668.
- H+ + NADH + trans-Hex-2-enoyl-[acyl-carrier protein] => Hexanoyl-ACP (n-C6:0ACP) + NAD+ in the cytosol. enoyl-[acyl-carrier-protein] reductase (NADH) (n-C6:0) (EC 1.3.1.9), encoded by g.25284.CDS.2098.
- H+ + Hexanoyl-ACP (n-C6:0ACP) + Malonyl-[acyl-carrier protein] => 3-Oxooctanoyl-[acyl-carrier protein] + acyl carrier protein + CO2 in the cytosol. 3-oxoacyl-[acyl-carrier-protein] synthase (n-C8:0) (EC 2.3.1.41), encoded by (g.25284.CDS.2361) and (g.25284.CDS.1758 or g.25284.CDS.2359).
- 3-Oxooctanoyl-[acyl-carrier protein] + H+ + NADPH <=> (R)-3-Hydroxyoctanoyl-[acyl-carrier protein] + NADP+ in the cytosol. 3-oxoacyl-[acyl-carrier-protein] reductase (n-C8:0) (EC 1.1.1.100), encoded by g.25284.CDS.518 or g.25284.CDS.1659 or g.25284.CDS.1669 or g.25284.CDS.1162 or g.25284.CDS.2328 or g.25284.CDS.1668.
- 6-methyl-trans-hept-2-enoyl-ACP + H+ + NADH => 6-methyl-heptanoyl-ACP + NAD+ in the cytosol. 6-methyl-trans-hept-2-enoyl-ACPNAD+ oxidoreductase (A-specific) (EC 1.3.1.9), encoded by g.25284.CDS.2098.
- 6-methyl-heptanoyl-ACP + H+ + Malonyl-[acyl-carrier protein] => 8-methyl-3-oxo-nonanoyl-ACP + acyl carrier protein + CO2 in the cytosol. 6-methyl-heptanoyl-ACPmalonyl-[acyl-carrier-protein] C-acyltransferase (decarboxylating) (EC 2.3.1.41), encoded by (g.25284.CDS.2361) and (g.25284.CDS.1758 or g.25284.CDS.2359).
- 8-methyl-3-oxo-nonanoyl-ACP + H+ + NADPH <=> 8-methyl-3-hydroxy-nonanoyl-ACP + NADP+ in the cytosol. 8-methyl-3-oxo-nonanoyl-ACPNADP+ oxidoreductase (EC 1.1.1.100), encoded by g.25284.CDS.518 or g.25284.CDS.1659 or g.25284.CDS.1669 or g.25284.CDS.1162 or g.25284.CDS.2328 or g.25284.CDS.1668.
- H+ + NADH + trans-Oct-2-enoyl-[acyl-carrier protein] => NAD+ + Octanoyl-ACP (n-C8:0ACP) in the cytosol. enoyl-[acyl-carrier-protein] reductase (NADH) (n-C8:0) (EC 1.3.1.9), encoded by g.25284.CDS.2098.
- H+ + Malonyl-[acyl-carrier protein] + Octanoyl-ACP (n-C8:0ACP) => 3-Oxodecanoyl-[acyl-carrier protein] + acyl carrier protein + CO2 in the cytosol. 3-oxoacyl-[acyl-carrier-protein] synthase (n-C10:0) (EC 2.3.1.41), encoded by (g.25284.CDS.2361) and (g.25284.CDS.1758 or g.25284.CDS.2359).
- 3-Oxodecanoyl-[acyl-carrier protein] + H+ + NADPH <=> (R)-3-Hydroxydecanoyl-[acyl-carrier protein] + NADP+ in the cytosol. 3-oxoacyl-[acyl-carrier-protein] reductase (n-C10:0) (EC 1.1.1.100), encoded by g.25284.CDS.1668 or g.25284.CDS.2328 or g.25284.CDS.1669 or g.25284.CDS.1162 or g.25284.CDS.518 or g.25284.CDS.1659.
- 8-methyl-trans-non-2-enoyl-ACP + H+ + NADH => 8-methyl-nonanoyl-ACP + NAD+ in the cytosol. 8-methyl-trans-non-2-enoyl-ACPNAD+ oxidoreductase (A-specific) (EC 1.3.1.9), encoded by g.25284.CDS.2098.
- 8-methyl-nonanoyl-ACP + H+ + Malonyl-[acyl-carrier protein] => 10-methyl-3-oxo-undecanoyl-ACP + acyl carrier protein + CO2 in the cytosol. 8-methyl-nonanoyl-ACPmalonyl-[acyl-carrier-protein] C-acyltransferase (decarboxylating) (EC 2.3.1.41), encoded by (g.25284.CDS.1758 or g.25284.CDS.2359) and (g.25284.CDS.2361).
- 10-methyl-3-oxo-undecanoyl-ACP + H+ + NADPH <=> 10-methyl-3-hydroxy-undecanoyl-ACP + NADP+ in the cytosol. 10-methyl-3-oxo-undecanoyl-ACPNADP+ oxidoreductase (EC 1.1.1.100), encoded by g.25284.CDS.1659 or g.25284.CDS.518 or g.25284.CDS.1162 or g.25284.CDS.1669 or g.25284.CDS.2328 or g.25284.CDS.1668.
- (R)-3-hydroxybutanoyl-CoA(4-) <=> crotonoyl-CoA(4-) + H2O in the cytosol. 3-hydroxyacyl-CoA ((R)-3-hydroxybutanoyl-CoA) (EC 4.2.1.55), encoded by g.25284.CDS.1802.
- ATP + CoA + tetradecanoate (n-C14:0) <=> AMP + Diphosphate + Tetradecanoyl-CoA (n-C14:0CoA) in the cytosol. fatty-acid--CoA ligase (tetradecanoate), encoded by g.25284.CDS.1013 or g.25284.CDS.1782.
- ATP + CoA + Hexadecanoate (n-C16:0) => AMP + Palmitoyl-CoA (n-C16:0CoA) + Diphosphate in the cytosol. C160 Fatty Acid Activation (EC 6.2.1.3), encoded by g.25284.CDS.1782 or g.25284.CDS.1013.
- ATP + CoA + Hexadecenoate (n-C16:1) <=> AMP + Hexadecenoyl-CoA (n-C16:1CoA) + Diphosphate in the cytosol. Fatty-Acid- Coenzyme A Ligase (Hexadecenoate), encoded by g.25284.CDS.1013 or g.25284.CDS.1782.
- ATP + CoA + octadecanoate (n-C18:0) => AMP + Diphosphate + Stearoyl-CoA (n-C18:0CoA) in the cytosol. C180 Fatty Acid Activation (EC 6.2.1.3), encoded by g.25284.CDS.1782 or g.25284.CDS.1013.
- ATP + CoA + octadecenoate (n-C18:1) => AMP + Octadecenoyl-CoA (n-C18:1CoA) + Diphosphate in the cytosol. C181 Fatty Acid Activation (EC 6.2.1.3), encoded by g.25284.CDS.1782 or g.25284.CDS.1013.
- ATP + CoA + Fatty acid (Anteiso-C15:0) <=> fa4coa,Anteiso-C15:0 CoA Anteisopentadecanoyl-CoA + AMP + Diphosphate in the cytosol. fatty-acid--CoA ligase (ANTEISO15) (EC 6.2.1.3), encoded by g.25284.CDS.1782 or g.25284.CDS.1013.
- ATP + CoA + Fatty acid (Anteiso-C17:0) <=> fa12coa,Anteiso-C17:0 CoA Anteisoheptadecanoyl-CoA + AMP + Diphosphate in the cytosol. fatty-acid--CoA ligase (ANTEISO17) (EC 6.2.1.3), encoded by g.25284.CDS.1013 or g.25284.CDS.1782.
- ATP + CoA + Fatty acid (Iso-C14:0) <=> AMP + fa1coa,Iso-C14:0 CoA Isotetradecanoyl-CoA + Diphosphate in the cytosol. fatty-acid--CoA ligase (ISO14) (EC 6.2.1.3), encoded by g.25284.CDS.1782 or g.25284.CDS.1013.
- ATP + CoA + Fatty acid (Iso-C15:0) <=> AMP + fa3coa,Iso-C15:0 CoA Isopentadecanoyl-CoA + Diphosphate in the cytosol. fatty-acid--CoA ligase (ISO15) (EC 6.2.1.3), encoded by g.25284.CDS.1782 or g.25284.CDS.1013.
- ATP + CoA + Fatty acid (iso-C16:0) <=> AMP + fa6coa,Iso-C16:0 CoA Isohexadecanoyl-CoA + Diphosphate in the cytosol. fatty-acid--CoA ligase (ISO16) (EC 6.2.1.3), encoded by g.25284.CDS.1782 or g.25284.CDS.1013.
- ATP + CoA + Fatty acid (Iso-C17:0) <=> AMP + fa11coa, Iso-C17:0 CoA Isoheptadecanoyl-CoA + Diphosphate in the cytosol. fatty-acid--CoA ligase (ISO17) (EC 6.2.1.3), encoded by g.25284.CDS.1782 or g.25284.CDS.1013.
- Acetoacetyl-CoA + H+ + NADH <=> (S)-3-hydroxybutanoyl-CoA(4-) + NAD+ in the cytosol. 3-hydroxyacyl-CoA dehydrogenase (acetoacetyl-CoA) (EC 1.1.1.35), encoded by ((g.25284.CDS.1452 or g.25284.CDS.1721)) or ((g.25284.CDS.1452 or g.25284.CDS.1721)).
- 3-Oxohexanoyl-CoA + H+ + NADH <=> (S)-3-Hydroxyhexanoyl-CoA + NAD+ in the cytosol. 3-hydroxyacyl-CoA dehydrogenase (3-oxohexanoyl-CoA) (EC 1.1.1.35), encoded by ((g.25284.CDS.1721 or g.25284.CDS.1452)) or ((g.25284.CDS.1721 or g.25284.CDS.1452)).
- 3-Oxooctanoyl-CoA + H+ + NADH <=> (S)-3-Hydroxyoctanoyl-CoA + NAD+ in the cytosol. 3-hydroxyacyl-CoA dehydrogenase (3-oxooctanoyl-CoA) (EC 1.1.1.35), encoded by ((g.25284.CDS.1452 or g.25284.CDS.1721)) or ((g.25284.CDS.1452 or g.25284.CDS.1721)).
- 3-Oxodecanoyl-CoA + H+ + NADH <=> (S)-3-Hydroxydecanoyl-CoA + NAD+ in the cytosol. 3-hydroxyacyl-CoA dehydrogenase (3-oxodecanoyl-CoA) (EC 1.1.1.35), encoded by ((g.25284.CDS.1452 or g.25284.CDS.1721)) or ((g.25284.CDS.1452 or g.25284.CDS.1721)).
- 3-Oxododecanoyl-CoA + H+ + NADH <=> (S)-3-Hydroxydodecanoyl-CoA + NAD+ in the cytosol. 3-hydroxyacyl-CoA dehydrogenase (3-oxododecanoyl-CoA) (EC 1.1.1.35), encoded by ((g.25284.CDS.1721 or g.25284.CDS.1452)) or ((g.25284.CDS.1452 or g.25284.CDS.1721)).
- 3-Oxotetradecanoyl-CoA + H+ + NADH <=> (S)-3-Hydroxytetradecanoyl-CoA + NAD+ in the cytosol. 3-hydroxyacyl-CoA dehydrogenase (3-oxotetradecanoyl-CoA) (EC 1.1.1.35), encoded by ((g.25284.CDS.1721 or g.25284.CDS.1452)) or ((g.25284.CDS.1452 or g.25284.CDS.1721)).
- 3-oxopalmitoyl-CoA(4-) + H+ + NADH <=> (S)-3-Hydroxyhexadecanoyl-CoA + NAD+ in the cytosol. 3-hydroxyacyl-CoA dehydrogenase (3-oxohexadecanoyl-CoA) (EC 1.1.1.35), encoded by ((g.25284.CDS.1721 or g.25284.CDS.1452)) or ((g.25284.CDS.1452 or g.25284.CDS.1721)).
- (2S,3S)-3-hydroxy-2-methylbutanoyl-CoA(4-) + NAD+ <=> 2-methylacetoacetyl-CoA(4-) + H+ + NADH in the cytosol. 3-hydroxyacyl-CoA dehydrogenase (2-Methylacetoacetyl-CoA) (EC 1.1.1.35), encoded by ((g.25284.CDS.1452 or g.25284.CDS.1721)) or ((g.25284.CDS.1721 or g.25284.CDS.1452)).
- (3S)-3-Hydroxyadipyl-CoA + NAD+ => H+ + NADH + 3-Oxoadipyl-CoA in the cytosol. 3-hydroxyadipyl-CoA dehydrogenase (NADH) (EC 1.1.1.35), encoded by ((g.25284.CDS.1452 or g.25284.CDS.1721)) or ((g.25284.CDS.1721 or g.25284.CDS.1452)).
- Acetyl-ACP + H+ + Malonyl-[acyl-carrier protein] => acyl carrier protein + Acetoacetyl-ACP + CO2 in the cytosol. beta-ketoacyl-ACP synthase (EC 2.3.1.41), encoded by (g.25284.CDS.1758 or g.25284.CDS.2359) and (g.25284.CDS.2361).
- Acetoacetyl-ACP + H+ + NADPH <=> (3R)-3-Hydroxyacyl-[acyl-carrier protein] + NADP+ in the cytosol. 3-oxoacyl-[acyl-carrier-protein] reductase (n-C4:0) (EC 1.1.1.100), encoded by g.25284.CDS.1669 or g.25284.CDS.1162 or g.25284.CDS.518 or g.25284.CDS.1659 or g.25284.CDS.1668 or g.25284.CDS.2328.